568813.3 (emmamglass/Bacterial_Pathogens_GENRE_Database), a genome-scale metabolic model of Streptococcus suis SC84: subsystems with one or two reactions
The model file names no subsystems; reactions are grouped by the subsystem or pathway that their identifiers have in BiGG, VMH, KEGG or MetaCyc, so a group may be only a fragment of its pathway.
Identifiers like llu:AKJ09_01258 are KEGG genes, often of other species, which seem to stand in for this genome's matching genes.

Fluorobenzoate degradation
- 5-Fluoromuconolactone + H2O <=> F- + 2 H+ + Maleylacetate in the cytosol. 5-fluoromuconolactone lactonohydrolase (EC 3.1.1.45), encoded by llu:AKJ09_01258.
- 4-Fluoromuconolactone + H2O <=> 2 H+ + F- + Maleylacetate in the cytosol. 4-fluoromuconolactone lactonohydrolase (EC 3.1.1.45), encoded by llu:AKJ09_01258.

Toluene degradation
- 2-Chloro-5-methyl-cis-dienelactone + H2O <=> 2-Chloro-5-methylmaleylacetate + H+ in the cytosol. Dienelactone Hydrolase (EC 3.1.1.45), encoded by llu:AKJ09_01258.
- 3-Chloro-2-methylmaleylacetate + H+ => 3-Chloro-2-methyldienelactone + H2O in the cytosol. Dienelactone Hydrolase (EC 3.1.1.45), encoded by llu:AKJ09_01258.

Glycosphingolipid biosynthesis - ganglio series
- GM2 + H2O <=> N-Acetyl-beta-D-galactosamine + GM3 in the cytosol. N-Acetyl-D-galactosaminyl-(N-acetylneuraminyl)-D-galactosyl-D- glucosylceramide N-acetylhexosaminohydrolase (EC 3.2.1.52), encoded by ssb:SSUBM407_1236 or vig:BKP57_05100 or ssus:NJAUSS_1765 or stv:V470_00295 or sgw:D7D53_08765.

pyruvate fermentation to acetate and lactate I
- CoA + NAD + Pyruvate <=> Acetyl-CoA + NADH + CO2 in the cytosol. Pyruvate Dehydrogenase (EC 1.2.1.-, 1.2.1.M10, 1.2.4.1), encoded by ssb:SSUBM407_1710 or ssb:SSUBM407_1709 or ssb:SSUBM407_1707 or ssb:SSUBM407_1708.

Lipoic acid metabolism
- (R)-Lipoic acid + ATP => PPi + Lipoyl-AMP in the cytosol. ATP:lipoate adenylyltransferase (EC 2.7.7.63), encoded by plh:VT85_09320 or ssb:SSUBM407_1705.
- Lipoyl-AMP + Apoprotein <=> Protein N6-(lipoyl)lysine + AMP + 2 H+ in the cytosol. rxn07585 (EC 2.7.7.63), encoded by plh:VT85_09320 or ssb:SSUBM407_1705.

Cyanoamino acid metabolism
- H2O + (R)-Prunasin <=> Mandelonitrile + ALPHA-D-GLUCOSE in the cytosol. (R)-Prunasin beta-D-glucohydrolase (EC 3.2.1.118), encoded by blg:BIL_19840 or ssb:SSUBM407_1994 or noa:BKM31_32915 or ssu:SSU05_2145.
- (R)-Prunasin + ALPHA-D-GLUCOSE <=> (R)-Amygdalin + H2O in the cytosol. amygdalin beta-glucosidase (EC 3.2.1.117), encoded by blg:BIL_19840 or ssb:SSUBM407_1994 or noa:BKM31_32915 or ssu:SSU05_2145.

Phenylpropanoid biosynthesis
- beta-D-Glucosyl-2-coumarinate + H2O <=> beta-D-Glucose + 2-Coumarinate in the cytosol. Beta-D-Glucosyl-2-Coumarinate Glucohydrolase (EC 3.2.1.21), encoded by blg:BIL_19840 or ssb:SSUBM407_1994 or noa:BKM31_32915 or ssu:SSU05_2145.
- 5-Hydroxyferuloyl-CoA + S-Adenosyl-L-methionine <=> Sinapoyl-CoA + S-Adenosyl-homocysteine + H+ in the cytosol. S-Adenosyl-L-Methionine:Caffeoyl-Coa 3-O-Methyltransferase (EC 2.1.1.104), encoded by rup:DTQ70_15125.

beta-alanine biosynthesis II
- ATP + CoA + Propionate => Propionyl-CoA + PPi + AMP + H+ in the cytosol. Propionate--Coa Ligase (EC 6.2.1.1, 6.2.1.17), encoded by llm:llmg_0627.

Biosynthesis of ansamycins
- Aminofructose 6-phosphate + ribose-5-phosphate <=> Iminoerythrose 4-phosphate + Sedoheptulose7-phosphate in the cytosol. 1-deoxy-1-imino-D-erythrose 4-phosphate synthase (EC 2.2.1.1), encoded by ssb:SSUBM407_1909 or ssb:SSUBM407_0176 or apv:Apar_0129 or ssb:SSUBM407_0175.

Carbon fixation in photosynthetic organisms
- D-fructose-6-phosphate + Glyceraldehyde3-phosphate <=> D-Erythrose4-phosphate + D-Xylulose5-phosphate in the cytosol. Transketolase, Putative (EC 2.2.1.1), encoded by ssb:SSUBM407_1909 or ssb:SSUBM407_0176 or apv:Apar_0129 or ssb:SSUBM407_0175.
- Glycerone-phosphate + D-Erythrose4-phosphate <=> Sedoheptulose 1,7-bisphosphate in the cytosol. Sedoheptulose 1,7-Bisphosphate D-Glyceraldehyde-3-Phosphate-Lyase (EC 4.1.2.-, 4.1.2.13), encoded by ssb:SSUBM407_0302.

Biosynthesis of unsaturated fatty acids
- 3-Oxostearoyl-CoA + NADPH + H+ <=> 3-Hydroxystearoyl-CoA + NADP in the cytosol. rxn07573 (EC 1.1.1.-), encoded by ssb:SSUBM407_1477 or ssb:SSUBM407_1676.

cyanate degradation
- H2CO3 + H+ <=> H2O + CO2 in the cytosol. Carbonic acid hydro-lyase (EC 4.2.1.1), encoded by ssb:SSUBM407_1890.

Sphingolipid metabolism
- Digalactosylceramide + H2O <=> beta D-Galactose + Cerebroside in the cytosol. Digalactosylceramide galactohydrolase (EC 3.2.1.22), encoded by ssb:SSUBM407_0162 or ssu:SSU05_1560.
- LacCer + H2O <=> Glucocerebroside + alpha-D-Galactose in the cytosol. R06099 (EC 3.2.1.23), encoded by pbk:Back11_57910.

Ascorbate and aldarate metabolism
- L-Ascorbate + Protein N-pros-phosphohistidine <=> L-Ascorbate 6-phosphate + Protein histidine in the cytosol. rxn07486 (EC 2.7.1.69), encoded by ssu:SSU05_0189 or bcir:C2I06_15950 or ssb:SSUBM407_0173 or ssb:SSUBM407_1918 or ssb:SSUBM407_1916 or ssb:SSUBM407_1917 or sez:Sez_0126.
- H2O + L-Ascorbate 6-phosphate <=> 3-keto-L-gulonate-6-phosphate in the cytosol. L-ascorbate 6-phosphate lactonase (EC 3.1.1.-), encoded by ssb:SSUBM407_1910.

enterobacterial common antigen biosynthesis
- UDP-N-acetylglucosamine + Undecaprenylphosphate <=> Undecaprenyl diphospho N-acetyl-glucosamine + UMP in the cytosol. Udp-N-Acetyl-D-Glucosamine:Undecaprenyl-Phosphate N-Acetyl-D-Glucosamine Phosphotransferase (EC 2.7.8.33), encoded by ssb:SSUBM407_1744.

Xylene degradation
- 2-Hydroxy-5-methyl-cis,cis-muconate <=> 2-Oxo-5-methyl-cis-muconate in the cytosol. 2-Hydroxy-5-Methyl-Cis,Cis-Muconate 2-Oxo-5-Methyl-Cis-Muconate Isomerase (EC 5.3.2.-), encoded by ssb:SSUBM407_1049.

Histidine metabolism
- imidazole acetol-phosphate + L-Glutamate <=> L-histidinol-phosphate + 2-Oxoglutarate in the cytosol. 5-Amino-2-oxopentanoate:2-oxoglutarate aminotransferase (EC 2.6.1.9), encoded by ssf:SSUA7_0761 or cku:UL82_00420.
- H+ + L-Histidine => Histamine + CO2 in the cytosol. L-Histidine Carboxy-Lyase (Histamine-Forming) (EC 4.1.1.22, 4.1.1.28), no gene assigned.

Butirosin and neomycin biosynthesis
- NAD + FMNH2 <=> NADH + FMN + H+ in the cytosol. FMNH2:NAD+ oxidoreductase (EC 1.5.1.-, 1.5.1.29, 1.5.1.39), encoded by lje:BUE77_07795 or esg:EsVE80_23160.
- NADPH + FMN + H+ <=> NADP + FMNH2 in the cytosol. FMN reductase (EC 1.5.1.-, 1.5.1.29, 1.5.1.38), encoded by esg:EsVE80_23160 or plen:EIM92_01450.

beta-Alanine metabolism
- 3-Hydroxypropanoyl-CoA <=> Acrylyl-CoA + H2O in the cytosol. 3-Hydroxypropionyl-CoA hydro-lyase (EC 4.2.1.116, 4.2.1.17), encoded by dex:HWD60_13890.

unsaturated, even numbered fatty acid beta-oxidation
- 3-Hydroxybutanoyl-CoA <=> H2O + Crotonyl-CoA in the cytosol. Atech2 (EC 4.2.1.119, 4.2.1.17, 4.2.1.55), encoded by dex:HWD60_13890.

Puromycin biosynthesis
- 3'-Keto-3'-deoxy-ATP => 3'-Keto-3'-deoxy-AMP + PPi in the cytosol. rxn06949 (EC 3.-.-.-), encoded by ag:CAA63159.

Butanoate metabolism
- (2S)-2-hydroxy-2-methyl-3-oxobutanoate + H+ => (-)-acetoin + CO2 in the cytosol. (S)-2-Hydroxy-2-Methyl-3-Oxobutanoate Carboxy-Lyase (EC 4.1.1.5), encoded by ssb:SSUBM407_1389.
- Butanal + NAD + CoA <=> Butyryl-CoA + NADH + H+ in the cytosol. butanal dehydrogenase (EC 1.2.1.10, 1.2.1.57, 1.2.1.87), encoded by ssb:SSUBM407_0252.

Naphthalene degradation
- (2-Naphthyl)methanol + NAD <=> 2-Naphthaldehyde + NADH + H+ in the cytosol. Alcohol:Nad+ Oxidoreductase (EC 1.1.1.1), encoded by ssb:SSUBM407_0251 or ssb:SSUBM407_0252 or lpl:lp_0082 or ssi:SSU1217.
- 1-Naphthalenemethanol + NAD <=> 1-Naphthaldehyde + NADH + H+ in the cytosol. 1-Hydroxymethylnaphthalene:Nad+ Oxidoreductase (EC 1.1.1.1), encoded by ssb:SSUBM407_0251 or ssb:SSUBM407_0252 or lpl:lp_0082 or ssi:SSU1217.

Tyrosine metabolism
- 3,4-Dihydroxymandelaldehyde + NADH + H+ <=> 3,4-Dihydroxyphenylethyleneglycol + NAD in the cytosol. 3,4-Dihydroxyphenylglycolaldehyde Reductase (EC 1.1.1.1), encoded by ssb:SSUBM407_0251 or ssb:SSUBM407_0252 or lpl:lp_0082 or ssi:SSU1217.

glycerol degradation V
- Phosphoenolpyruvate + Glycerone => Pyruvate + Glycerone-phosphate in the cytosol. Phosphoenolpyruvate:glycerone phosphotransferase (EC 2.7.1.121), encoded by cub:BJK06_17685 or ssb:SSUBM407_1820 or ssb:SSUBM407_1819 or oan:Oant_4071 or ssb:SSUBM407_1821.

Nitrogen metabolism
- Carbamate + ATP <=> ADP + Carbamoylphosphate in the cytosol. ATP:carbamate phosphotransferase (EC 2.7.2.2), encoded by haxi:HAALTHF_04080n or ssu:SSU05_0792 or ssu:SSU05_0791 or ssb:SSUBM407_1239 or ttk:TST_1061.
- Ethylnitronate + O2 + H+ + FMNH2 <=> Nitrite + H2O + FMN + Acetaldehyde in the cytosol. ethylnitronate:oxygen 2-oxidoreductase (nitrite-forming) (EC 1.13.12.16), encoded by amij:EQM06_11510.

Arachidonic acid metabolism
- 15(S)-HPETE + 2 GSH => 15(S)-HETE + H2O + Oxidized glutathione in the cytosol. Glutathione: 15-HPETE oxidoreductase (EC 1.11.1.9), encoded by ssb:SSUBM407_1221.
- 5(S)-HPETE + 2 GSH => 5-HETE + H2O + Oxidized glutathione in the cytosol. Glutathione: 5-HPETE oxidoreductase (EC 1.11.1.9), encoded by ssb:SSUBM407_1221.

Synthesis and degradation of ketone bodies
- H2O + Acetyl-CoA + Acetoacetyl-CoA => CoA + H+ + HMG-CoA in the cytosol. Hydroxymethylglutaryl Coa Synthase, Mitochondrial (EC 2.3.3.10, 4.1.3.5), encoded by ssb:SSUBM407_1529.

N-Glycan biosynthesis
- GDP-mannose + Dolichyl phosphate + H+ <=> Dolichyl phosphate D-mannose + GDP in the cytosol. GDPmannose:dolichyl-phosphate O-beta-D-mannosyltransferase (EC 2.4.1.83), encoded by mag:amb1082 or fnu:FN1094 or kbs:EPA93_22615.

Taurine and hypotaurine metabolism
- Phosphate + Acetyl-CoA <=> Acetylphosphate + CoA in the cytosol. Acetyl-Coa:Phosphate Acetyltransferase (EC 2.3.1.8), encoded by ssb:SSUBM407_0868.
- ATP + Acetate <=> ADP + Acetylphosphate in the cytosol. Acetate Kinase (Ec:2.7.2.1) (EC 2.7.2.15), encoded by ssu:SSU05_0135 or achr:C2U31_11105.

trehalose degradation I (low osmolarity)
- H2O + Trehalose 6-phosphate <=> beta-D-Glucose + beta-D-Glucose 6-phosphate in the cytosol. R06113 (EC 3.2.1.122, 3.2.1.93), encoded by ssb:SSUBM407_0207.

Zeatin biosynthesis
- tRNA + DMAPP <=> tRNA containing 6-isopentenyladenosine + PPi in the cytosol. delta2-isopentenyl-diphosphate:tRNA isopentenyltransferase (EC 2.5.1.75), encoded by ssb:SSUBM407_0641.

molybdenum cofactor biosynthesis
- Molybdate + 5'-O-{[({[(5aR,8R,9aR)-2-amino-4-oxo-6-sulfanyl-7-sulfido-3,5,5a,8,9a,10-hexahydro-4H-pyrano[3,2-g]pteridin-8-yl]methoxy}phosphinato)oxy]phosphinato}adenosine + H+ <=> Mo-molybdopterin + H2O + AMP in the cytosol. Adenylyl-Molybdopterin:Molybdate Molybdate Transferase (Amp-Forming) (EC 2.10.1.1), encoded by aai:AARI_04680 or iva:Isova_2221.

Carbon fixation pathways in prokaryotes
- NAD + Succinate <=> NADH + H+ + Fumarate in the cytosol. Nadh-Dependent Fumarate Reductase (EC 1.3.1.6), encoded by hth:HTH_1512.

Flavone and flavonol biosynthesis
- Luteolin 7-O-[beta-D-glucuronosyl-(1->2)-beta-D-glucuronide]-4'-O-beta-D- glucuronide + H2O <=> Luteolin 7-O-beta-D-diglucuronide + beta-D-Glucuronic acid in the cytosol. beta-D-glucuronoside glucuronosohydrolase (EC 3.2.1.31), encoded by ssb:SSUBM407_0780.

superpathway of seleno-compound metabolism
- O-Acetyl-L-serine + Selenide <=> Acetate + Selenocysteine in the cytosol. O3-Acetyl-L-serine acetate-lyase (adding hydrogen sulfide) (EC 2.5.1.47), encoded by ssb:SSUBM407_0379.

Penicillin and cephalosporin biosynthesis
- Penam + H2O <=> Penicilloic acid + H+ in the cytosol. Penicillin hydrolase (EC 3.5.2.6), encoded by ssb:SSUBM407_0012.

Phosphonate and phosphinate metabolism
- Demethylphosphinothricin + Acetyl-CoA <=> N-Adpt + CoA + H+ in the cytosol. acetyl-CoA:demethylphosphinothricin N-acetyltransferase (EC 2.3.1.-, 2.3.1.183), encoded by sxi:SXIM_43020.

Styrene degradation
- Acrylamide + H2O => Acrylate + NH3 in the cytosol. Acrylamidase (EC 3.5.1.4), encoded by vei:Veis_0353 or ssb:SSUBM407_0274 or lagg:B0E33_10030.

superpathway of cytosolic glycolysis (plants), pyruvate dehydrogenase and TCA cycle
- NAD + CoA + 2-Oxoglutarate <=> NADH + CO2 + Succinyl-CoA in the cytosol. 2-Oxoglutarate dehydrogenase complex (EC 1.2.1.M9, 1.2.4.2, 1.8.1.4), encoded by ssb:SSUBM407_1707.

lactose degradation II
- 3-Ketolactose + H2O <=> 3-Keto-beta-D-galactose + beta-D-Glucose in the cytosol. 3-Ketolactose Hydrolase (EC 3.2.1.23), encoded by pbk:Back11_57910.

hydrogen sulfide biosynthesis II (mammalian)
- L-Cysteine <=> H2S + (2R)-2-azaniumyl-4-{[(2R)-2-azaniumyl-2-carboxylatoethyl]sulfanyl}butanoate in the cytosol. rxn45238_c, no gene assigned.

pyridoxal 5'-phosphate biosynthesis II
- L-Glutamine + ribose-5-phosphate + Glyceraldehyde3-phosphate => 3 H2O + Phosphate + Pyridoxal phosphate + L-Glutamate + H+ in the cytosol. Pyridoxal 5'-Phosphate Synthase (Glutamine Hydrolyzing) (EC 4.3.3.6), no gene assigned.

lovastatin biosynthesis
- 11 NADPH + S-Adenosyl-L-methionine + Acetyl-CoA + 18 H+ + 8 Malonyl-CoA => Dihydromonacolin L + 6 H2O + 11 NADP + 9 CoA + 8 CO2 + S-Adenosyl-homocysteine in the cytosol. Acyl-Coa:Malonyl-Coa C-Acyltransferase (Decarboxylating, Oxoacyl- And Enoyl-Reducing, Thioester-Hydrolysing) (EC 2.3.1.161), no gene assigned.

peptidoglycan biosynthesis V (beta-lactam resistance)
- 2 a nascent peptidoglycan dimer (E. faecium, tetrapeptide) <=> a peptidoglycan tetramer with L,D cross-links (L-lys-D-Asn-L-Lys) + D-Alanine in the cytosol. rxn47036_c, no gene assigned.
- 3 H2O + 2 a nascent peptidoglycan dimer (E. faecium, tetrapeptide) => a peptidoglycan tetramer with L,D cross-links (L-lys-D-Asn-L-Lys) + 4 D-Alanine + Bactoprenyl diphosphate in the cytosol. RXN-11349 (EC 3.4.16.-), no gene assigned.

poly(glycerol phosphate) wall teichoic acid biosynthesis
- CMP => CDPglycerol in the cytosol. CDPglycerol:poly(glycerophosphate) glycerophosphotransferase (EC 2.7.8.12), no gene assigned.

poly(ribitol phosphate) wall teichoic acid biosynthesis I (B. subtilis)
- Undecaprenyl diphospho N-acetyl-glucosamine + UDP-N-acetyl-D-mannosamine <=> N-Acetyl-beta-D-mannosaminyl-1,4-N-acetyl-D- glucosaminyldiphosphoundecaprenol + UDP in the cytosol. Udp-N-Acetyl-D-Mannosamine:N-Acetyl-Beta-D-Glucosaminyldiphosphoundecaprenol Beta-1,4-N-Acetylmannosaminyltransferase (EC 2.4.1.187), no gene assigned.

muropeptide degradation
- L-alanine-D-glutamate <=> L-alanine-L-glutamate in the cytosol. L-alanyl-gamma-glutamate epimerase (EC 5.1.1.-, 5.1.1.20), no gene assigned.
- H2O + L-alanine-L-glutamate <=> L-Glutamate + L-Alanine in the cytosol. L-alanyl-gamma-L-glutamate peptidase (EC 3.4.13.18), no gene assigned.

L-arginine degradation VII (arginase 3 pathway)
- Ornithine => NH3 + L-Proline in the cytosol. L-Ornithine Ammonia-Lyase (Cyclizing, L-Proline-Forming) (EC 4.3.1.12), no gene assigned.

L-proline biosynthesis II (from arginine)
- H2O + 2 H+ + Citrulline <=> CO2 + NH3 + Ornithine in the cytosol. L-Citrulline N5-carbamoyldihydrolase (EC 3.5.1.20), no gene assigned.

superpathway of coenzyme A biosynthesis III (mammals)
- ADP + H+ => ATP + PAN in the cytosol. type III pantothenate kinase (EC 2.7.1.33), no gene assigned.

nitrite-dependent anaerobic methane oxidation
- 2 NO <=> N2 + O2 in the cytosol. R09996, no gene assigned.

nitrogen fixation II (flavodoxin)
- 6 Reduced-flavodoxins + H2O + ATP + 7 H+ + N2 <=> 6 Oxidized-flavodoxins + ADP + Phosphate + 2 NH3 in the cytosol. Reduced Flavodoxin:Dinitrogen Oxidoreductase (Atp-Hydrolysing) (EC 1.19.6.1), no gene assigned.

hydrogen production I
- NAD + 2 H2 + 2 Oxidized-ferredoxins <=> NADH + 3 H+ + 2 Reduced-ferredoxins in the cytosol. bifurcating [FeFe] hydrogenase (EC 1.12.1.4), no gene assigned.

archaetidylserine and archaetidylethanolamine biosynthesis
- 16 Oxidized-ferredoxins + (2S)-2,3-bis{[(3R,7R,11R)-3,7,11,15-tetramethylhexadecyl]oxy}propyl phosphate <=> 16 H+ + 2,3-Bis-O-(geranylgeranyl)glycerol 1-phosphate + 16 Reduced-ferredoxins in the cytosol. rxn45744_c, no gene assigned.